One subsystem of 2014_11_19_rxns_removed (marichards/methanococcus), a genome-scale metabolic model of an organism or community that the file does not name: 8 reactions and 5 genes.
The model file names no subsystems; reactions are grouped by the subsystem or pathway that their identifiers have in BiGG, VMH, KEGG or MetaCyc, so a group may be only a fragment of its pathway.

- D-Glucosamine1-phosphate + Acetyl-CoA → H + N-Acetyl-D-glucosamine1-phosphate + CoA in the cytosol. Acetyl-CoA:D-glucosamine-1-phosphate N-acetyltransferase (EC 2.3.1.157, 2.3.1.4), encoded by mmp1076 and mmp1076.
- N-Acetyl-D-glucosamine1-phosphate + UTP ⇌ PPi + UDP-N-acetylglucosamine in the cytosol. UTP:N-acetyl-alpha-D-glucosamine-1-phosphate uridylyltransferase (EC 2.7.7.23), encoded by mmp1076 and mmp1076.
- UDP-N-acetylglucosamine ⇌ UDP-N-acetyl-D-galactosamine in the cytosol. UDP-N-acetyl-D-glucosamine 4-epimerase (EC 5.1.3.7), encoded by mmp1090.
- H2O + UDP-N-acetylglucosamine → UDP + N-Acetyl-D-mannosamine in the cytosol. UDP-N-acetyl-D-glucosamine 2-epimerase (EC 5.1.3.14), encoded by mmp0705 or mmp0357.
- UDP-N-acetylglucosamine ⇌ UDP-N-acetyl-D-mannosamine in the cytosol. UDP-N-acetyl-D-glucosamine 2-epimerase (EC 5.1.3.14), encoded by mmp0705 or mmp0357.
- Phosphoenolpyruvate + UDP-N-acetylglucosamine → H + Phosphate + UDP-N-acetylglucosamine_enolpyruvate in the cytosol. Phosphoenolpyruvate:UDP-N-acetyl-D-glucosamine (EC 2.5.1.7), no gene assigned.
- H + NADPH + UDP-N-acetylglucosamine_enolpyruvate → NADP + UDP-MurNAc in the cytosol. UDP-N-acetylmuramate:NADP+ oxidoreductase (EC 1.1.1.158), no gene assigned.
- D-Glucosamine1-phosphate ⇌ D-Glucosamine_phosphate in the cytosol. D-Glucosamine 1-phosphate 1,6-phosphomutase (EC 5.4.2.10, 5.4.2.2), encoded by mmp1077.

Genes: mmp1076, mmp1090, mmp1077, mmp0705, mmp0357

Subsystem: Amino sugar and nucleotide sugar metabolism